Organism: Saccharomyces cerevisiae
Category: Metabolite Pathway / Metabolic

Steps
1. Hydrogen Ion + Glycerone phosphate + NADPH => NADP + Glycerol 3-phosphate
2. (2E)-Hexadecenoyl-CoA + Glycerol 3-phosphate => Coenzyme A + 1-palmitoylglycerol 3-phosphate; enzyme: Glycerol-3-phosphate O-acyltransferase (GPT2, SCT1)
3. Palmityl-CoA + 1-palmitoylglycerol 3-phosphate => Coenzyme A + PA(15:0/15:0); enzyme: oleoyl-CoA: lysophosphatidate acyltransferase (LOA1, ALE1, TGL4, SLC1, TGL5)
4. Transport: PA(15:0/15:0) [Mitochondrial Outer Membrane] => PA(15:0/15:0) [Inner Membrane]; transporter: Ups1/Mdm35p heterodimer (UPS1, MDM35)
5. Transport: PA(15:0/15:0) [Endoplasmic Reticulum] => PA(15:0/15:0) [Mitochondrial Outer Membrane]; transporter: ERMES COMPLEX (MMM1, MDM12, MDM10, MDM34)
6. Cytidine triphosphate + Hydrogen Ion + PA(15:0/15:0) => CDP-DG(15:0/15:0) + Pyrophosphate; enzyme: Phosphatidate cytidylyltransferase (CDS1, TAM41); EC 2.7.7.41
7. CDP-DG(15:0/15:0) + Glycerol 3-phosphate => Cytidine monophosphate + PGP(15:0/15:0) + Hydrogen Ion; enzyme: CDP-diacylglycerol--glycerol-3-phosphate 3-phosphatidyltransferase (PGS1); EC 2.7.8.5
8. Water + PGP(15:0/15:0) => PG(15:0/15:0) + Phosphate; enzyme: Phosphatidylglycerophosphatase GEP4, mitochondrial (GEP4); EC 3.1.3.27
9. CDP-DG(15:1(9Z)/25:1(9Z)) + PG(15:0/15:0) => Cytidine monophosphate + CL(15:0/15:0/15:1(9Z)/25:1(9Z)) + Hydrogen Ion; enzyme: Cardiolipin synthase (CMP-forming) (CRD1); EC 2.7.8.41
10. CL(15:0/15:0/15:1(9Z)/25:1(9Z)) => CL(15:0/15:0/15:1(9Z)/25:1(9Z)) (the change is not specified)
11. CL(15:0/15:0/15:1(9Z)/25:1(9Z)) => 1-MLCL(0:0/15:0/15:0/15:1(9Z)); enzyme: lipase Cldp1 (CENPK1137D_3078)
12. 1-MLCL(0:0/15:0/15:0/15:1(9Z)) => 2-MLCL(15:0/15:0/15:1(9Z)/0:0)
13. 2-MLCL(15:0/15:0/15:1(9Z)/0:0) => 2-MLCL(15:0/15:0/15:1(9Z)/0:0) (the change is not specified)
14. 2-MLCL(15:0/15:0/15:1(9Z)/0:0) => CL(15:0/15:0/15:1(9Z)/25:1(9Z)); enzyme: transacylase Taz1p (CENPK1137D_1833)

Proteins
Glycerol-3-phosphate O-acyltransferase 2 (GPT2, P36148); Glycerol-3-phosphate O-acyltransferase 1 (SCT1, P32784); acyl-CoA:lyso-phospholipid acyltransferase (ALE1, Q08548); Probable 1-acyl-sn-glycerol-3-phosphate acyltransferase (SLC1, P33333); Lipase 4 (TGL4, P36165); Lysophosphatidic acid:oleoyl-CoA acyltransferase 1 (LOA1, Q06508); Lipase 5 (TGL5, Q12043); CDP-diacylglycerol--glycerol-3-phosphate 3-phosphatidyltransferase (PGS1, P25578); Phosphatidate cytidylyltransferase, mitochondrial (TAM41, P53230); Phosphatidylglycerophosphatase GEP4, mitochondrial (GEP4, P38812); Protein UPS1, mitochondrial (UPS1, Q05776); Mitochondrial distribution and morphology protein 34 (MDM34, P53083); Phosphatidate cytidylyltransferase (CDS1, P38221); Mitochondrial distribution and morphology protein 35 (MDM35, O60200); Maintenance of mitochondrial morphology protein 1 (MMM1, P41800); Mitochondrial distribution and morphology protein 10 (MDM10, P18409); Mitochondrial distribution and morphology protein 12 (MDM12, Q92328); Cardiolipin synthase (CMP-forming) (CRD1, Q07560); lipase Cldp1 (CENPK1137D_3078, N1P9W4); transacylase Taz1p (CENPK1137D_1833, N1NWI7)

Metabolites
(2E)-Hexadecenoyl-CoA; 1-MLCL(0:0/15:0/15:0/15:1(9Z)); 1-palmitoylglycerol 3-phosphate; 2-MLCL(15:0/15:0/15:1(9Z)/0:0); CDP-DG(15:0/15:0); CDP-DG(15:1(9Z)/25:1(9Z)); CL(15:0/15:0/15:1(9Z)/25:1(9Z)); Coenzyme A; Cytidine monophosphate; Cytidine triphosphate; Glycerol 3-phosphate; Glycerone phosphate; Hydrogen Ion; NADP; NADPH; PA(15:0/15:0); PG(15:0/15:0); PGP(15:0/15:0); Palmityl-CoA; Phosphate; Pyrophosphate; Water

Description
The biosynthesis of cardiolipin (CL) begins in the endoplasmic reticulum. Glycerone phosphate interacts with an NADPH resulting in the release of NADP and glycerol 3-phosphate. Glycerol 3-phosphate reacts with glycerol-3-phosphate O-acyltransferase resulting in the release of 1-acyl-sn-glycerol 3-phosphate (lysophosphatidic acid or LysoPA). The resulting compound reacts with an acyl-CoA via lysophosphatidate acyltransferase, resulting in the release of a phosphatidic acid (PA or 1,2-diacyl-sn-glycerol 3-phosphate). Phosphatidic acid is transported to the mitochondrial outer membrane. Once in, it gets transported into the mitochondrial inner membrane. The phosphatidic acid reacts with cytidine triphosphate through a phosphatidate cytidyltransferase resulting in the release of a CDP-diacylglycerol (CDP-DG). The resulting compound reacts with a glycerol 3-phosphate through a CDP-diacylglycerol-glycerol-3-phosphate 3-phosphatidyltransferase resulting in the release of cytidine monophosphate and phosphatidylglycerophosphate (PGP). PGP reacts with phosphatidylglycerophosphatase GEP4 resulting in the release of phosphatidylglycerol (PG). PG reacts with a CDP-DG through a cardiolipin synthase resulting in the release of CL and cytidine monophosphate. Cardiolipin remodelling begins with the removal of an acyl chain to form 1-monolysocardiolipin (1-MLCL) via the lipase Cld1p. This is followed by the enzyme Taz1p transferring an acyl chain from a phospholipid (e.g. phosphatidylcholine) to reform cardiolipin.

References
PMID 8196651, PMID 7961476, PMID 15210723, PMID 7476212, PMID 8789261, PMID 9169874, PMID 11544256, PMID 8196765, PMID 24374639, PMID 7608137, PMID 1332308, PMID 8972579, PMID 8203164

Pathway: Cardiolipin Biosynthesis CL(15:0/15:0/15:1(9Z)/25:1(9Z)) (SMP0010540, PW011398)